Fatty Acid Degradation in Pseudomonas putida KT2440
Subsystem of m9-EX_glc_e:2.48-EX_glcn_e:2.48-EX_fru_e:0.44Context_Model (extrevaro/e-merlin), a genome-scale metabolic model of Pseudomonas putida KT2440. It holds 3 reactions and 4 genes.
The model file names no subsystems; reactions are grouped by the subsystem or pathway that their identifiers have in BiGG, VMH, KEGG or MetaCyc, so a group may be only a fragment of its pathway.

- ATP C10H12N5O13P3 + CoA + Tetradecanoate (n-C14:0) → AMP C10H12N5O7P + Diphosphate + Tetradecanoyl-CoA (n-C14:0CoA) in the cytosol. Fatty acid  CoA ligase  tetradecanoate, encoded by PP_4549 or PP_4550.
- (S)-3-Hydroxybutanoyl-CoA ⇌ (R)-3-Hydroxybutyryl-CoA in the cytosol. 3 hydroxyacyl CoA dehydratase  3 hydroxybutanoyl CoA, encoded by PP_2136.
- (R)-3-Hydroxybutyryl-CoA + H2O → (R)-3-Hydroxybutanoate + CoA + H+ in the cytosol. R hydroxy acyl CoA thioesterase  C40, encoded by PP_4762.

Genes: PP_4549, PP_4550, PP_4762, PP_2136